Achromobacter xylosoxidans GCA_001298935.1 (cristalzucsd/Achromobacter_xylosoxidans): Murein Biosynthesis
Organism: Achromobacter xylosoxidans
14 reactions and 11 genes.
The model file names no subsystems; reactions are grouped by the subsystem or pathway that their identifiers have in BiGG, VMH, KEGG or MetaCyc, so a group may be only a fragment of its pathway.

reaction | equation | compartment | EC | gene rule | PMID
MPTG: Murein polymerizing transglycosylase | 2 Undecaprenyl-diphospho-N-acetylmuramoyl-(N-acetylglucosamine)-L-ala-D-glu-meso-2,6-diaminopimeloyl-D-ala-D-ala [cytoplasm] -> 2 H+ [cytoplasm] + Two linked disacharide pentapeptide murein units (uncrosslinked, middle of chain) [periplasm] + 2 Undecaprenyl diphosphate [cytoplasm] | several | - | (G_CUI51488__46__1 [CUI51488.1] and G_CUJ73528__46__1 [CUJ73528.1]) or (G_CUJ22334__46__1 [CUJ22334.1] and G_CUI51488__46__1 [CUI51488.1]) or (G_CUJ05027__46__1 [CUJ05027.1] and G_CUI51488__46__1 [CUI51488.1]) or (G_CUJ39187__46__1 [CUJ39187.1] and G_CUI51488__46__1 [CUI51488.1]) | -
MPTG2: Murein polymerizing transglycosylase 2 (three linked units) | Two linked disacharide pentapeptide murein units (uncrosslinked, middle of chain) [periplasm] + Undecaprenyl-diphospho-N-acetylmuramoyl-(N-acetylglucosamine)-L-ala-D-glu-meso-2,6-diaminopimeloyl-D-ala-D-ala [cytoplasm] -> H+ [cytoplasm] + Undecaprenyl diphosphate [cytoplasm] + Three linked disacharide pentapeptide murein units (uncrosslinked, middle of chain) [periplasm] | several | - | (G_CUI51488__46__1 [CUI51488.1] and G_CUJ73528__46__1 [CUJ73528.1]) or (G_CUJ22334__46__1 [CUJ22334.1] and G_CUI51488__46__1 [CUI51488.1]) or (G_CUJ05027__46__1 [CUJ05027.1] and G_CUI51488__46__1 [CUI51488.1]) or (G_CUJ39187__46__1 [CUJ39187.1] and G_CUI51488__46__1 [CUI51488.1]) | -
MCTP2App: Murein crosslinking transpeptidase 1A:(A2pm->D-ala) (periplasm) | Three linked disacharide pentapeptide murein units (uncrosslinked, middle of chain) -> Three disacharide linked murein units (pentapeptide crosslinked tetrapeptide (A2pm->D-ala) tetrapeptide corsslinked tetrapeptide (A2pm->D-ala)) (middle of chain) + 2 D-Alanine | periplasm | - | (G_CUJ35262__46__1 [CUJ35262.1] and G_CUI51595__46__1 [CUI51595.1] and G_CUJ22334__46__1 [CUJ22334.1]) or (G_CUJ35262__46__1 [CUJ35262.1] and G_CUI51595__46__1 [CUI51595.1] and G_CUJ39187__46__1 [CUJ39187.1]) | -
MDDCP2pp: Murein D,D-carboxypeptidase (murein5px4px4p) (periplasm) | H2O + Three disacharide linked murein units (pentapeptide crosslinked tetrapeptide (A2pm->D-ala) tetrapeptide corsslinked tetrapeptide (A2pm->D-ala)) (middle of chain) -> D-Alanine + Three disacharide linked murein units (tetrapeptide crosslinked tetrapeptide (A2pm->D-ala) & tetrapeptide corsslinked tetrapeptide (A2pm->D-ala)) (middle of chain) | periplasm | 3.4.16.4 | G_CUJ69787__46__1 [CUJ69787.1] or G_CUJ45968__46__1 [CUJ45968.1] or G_CUJ45968__46__1 [CUJ45968.1] or G_CUJ35262__46__1 [CUJ35262.1] | -
MDDCP3pp: Murein D,D-carboxypeptidase (murein5p5p) (periplasm) | Two linked disacharide pentapeptide murein units (uncrosslinked, middle of chain) + H2O -> Two linked disacharide pentapeptide and tetrapeptide murein units (uncrosslinked, middle of chain) + D-Alanine | periplasm | 3.4.16.4 | G_CUJ69787__46__1 [CUJ69787.1] or G_CUJ45968__46__1 [CUJ45968.1] or G_CUJ45968__46__1 [CUJ45968.1] or G_CUJ35262__46__1 [CUJ35262.1] | -
MDDCP4pp: Murein D,D-carboxypeptidase (murein5p4p) (periplasm) | H2O + Two linked disacharide pentapeptide and tetrapeptide murein units (uncrosslinked, middle of chain) -> Two linked disacharide tetrapeptide murein units (uncrosslinked, middle of chain) + D-Alanine | periplasm | 3.4.16.4 | G_CUJ69787__46__1 [CUJ69787.1] or G_CUJ45968__46__1 [CUJ45968.1] or G_CUJ45968__46__1 [CUJ45968.1] or G_CUJ35262__46__1 [CUJ35262.1] | -
MLDCP1Bpp: Murein L,D-carboxypeptidase (murein4p4p) (periplasm) | H2O + Two linked disacharide tetrapeptide murein units (uncrosslinked, middle of chain) -> D-Alanine + Two linked disacharide tetrapeptide and tripeptide murein units (uncrosslinked, middle of chain) | periplasm | 3.4.17.13 | G_CUI65787__46__1 [CUI65787.1] or G_CUI72447__46__1 [CUI72447.1] | -
MLDCP2Bpp: Murein L,D-carboxypeptidase (murein4p3p) (periplasm) | H2O + Two linked disacharide tetrapeptide and tripeptide murein units (uncrosslinked, middle of chain) -> Two linked disacharide tripeptide murein units (uncrosslinked, middle of chain) + D-Alanine | periplasm | 3.4.17.13 | G_CUI65787__46__1 [CUI65787.1] or G_CUI72447__46__1 [CUI72447.1] | -
MLDCP2App: Murein L,D-carboxypeptidase (murein5p5p) (periplasm) | Two linked disacharide pentapeptide murein units (uncrosslinked, middle of chain) + H2O -> D-Alanyl-D-alanine + Two linked disacharide pentapeptide and tripeptide murein units (uncrosslinked, middle of chain) | periplasm | 3.4.17.13 | G_CUI65787__46__1 [CUI65787.1] or G_CUI72447__46__1 [CUI72447.1] | -
MDDCP5pp: Murein D,D-carboxypeptidase (murein5p3p) (periplasm) | H2O + Two linked disacharide pentapeptide and tripeptide murein units (uncrosslinked, middle of chain) -> D-Alanine + Two linked disacharide tetrapeptide and tripeptide murein units (uncrosslinked, middle of chain) | periplasm | 3.4.16.4 | G_CUJ69787__46__1 [CUJ69787.1] or G_CUJ45968__46__1 [CUJ45968.1] or G_CUJ45968__46__1 [CUJ45968.1] or G_CUJ35262__46__1 [CUJ35262.1] | -
MCTP1App: Murein crosslinking transpeptidase 1A:(A2pm->D-ala) (periplasm) | Two linked disacharide pentapeptide murein units (uncrosslinked, middle of chain) -> Two disacharide linked murein units, pentapeptide crosslinked tetrapeptide (A2pm->D-ala) (middle of chain) + D-Alanine | periplasm | - | (G_CUJ35262__46__1 [CUJ35262.1] and G_CUI51595__46__1 [CUI51595.1] and G_CUJ22334__46__1 [CUJ22334.1]) or (G_CUJ35262__46__1 [CUJ35262.1] and G_CUI51595__46__1 [CUI51595.1] and G_CUJ39187__46__1 [CUJ39187.1]) | -
MDDCP1pp: Murein D,D-carboxypeptidase (murein5px4p) (periplasm) | H2O + Two disacharide linked murein units, pentapeptide crosslinked tetrapeptide (A2pm->D-ala) (middle of chain) -> Two disacharide linked murein units, tetrapeptide corsslinked tetrapeptide (A2pm->D-ala) (middle of chain) + D-Alanine | periplasm | 3.4.16.4 | G_CUJ69787__46__1 [CUJ69787.1] or G_CUJ45968__46__1 [CUJ45968.1] or G_CUJ69787__46__1 [CUJ69787.1] or G_CUJ69787__46__1 [CUJ69787.1] | -
MLDCP1App: Murein L,D-carboxypeptidase (murein5px4p) (periplasm) | H2O + Two disacharide linked murein units, pentapeptide crosslinked tetrapeptide (A2pm->D-ala) (middle of chain) -> Two disacharide linked murein units, tripeptide crosslinked tetrapeptide (A2pm->D-ala) (middle of chain) + D-Alanyl-D-alanine | periplasm | 3.4.17.13 | G_CUI65787__46__1 [CUI65787.1] or G_CUI72447__46__1 [CUI72447.1] | -
MLDCP3App: Murein L,D-carboxypeptidase (murein5px3p) (periplasm) | H2O + Two disacharide linked murein units, pentapeptide corsslinked tripeptide (A2pm->A2pm) (middle of chain) -> D-Alanyl-D-alanine + Two disacharide linked murein units, tripeptide crosslinked tripeptide (A2pm->A2pm) (middle of chain) | periplasm | 3.4.17.13 | G_CUI65787__46__1 [CUI65787.1] or G_CUI72447__46__1 [CUI72447.1] | -

Genes: G_CUJ69787__46__1, G_CUJ45968__46__1, G_CUI51488__46__1, G_CUJ73528__46__1, G_CUJ22334__46__1, G_CUJ05027__46__1, G_CUJ39187__46__1, G_CUJ35262__46__1, G_CUI65787__46__1, G_CUI72447__46__1, G_CUI51595__46__1